Carnitine shuttle (endoplasmic reticular) in Homo sapiens (part 1 of 2)
Subsystem of ecModel_batch (SysBioChalmers/EnzymeConstrained_humanModels), a genome-scale metabolic model of Homo sapiens. It holds 293 reactions and 6 genes.

reaction | equation | compartment | EC | gene rule | PMID
HMR_2778 | L-carnitine [cytosol] + O-acetylcarnitine [endoplasmic reticulum] -> L-carnitine [endoplasmic reticulum] + O-acetylcarnitine [cytosol] | several | - | SLC22A5 | -
HMR_2825 | L-carnitine [endoplasmic reticulum] + L-oleoylcarnitine [cytosol] -> L-carnitine [cytosol] + L-oleoylcarnitine [endoplasmic reticulum] | several | - | SLC22A5 | -
HMR_2783 | L-carnitine [cytosol] + malonyl-carnitin [endoplasmic reticulum] -> L-carnitine [endoplasmic reticulum] + malonyl-carnitin [cytosol] | several | - | SLC25A20 or SLC25A29 | -
HMR_2829 | (9E)-octadecenoylcarnitine [cytosol] + L-carnitine [endoplasmic reticulum] -> (9E)-octadecenoylcarnitine [endoplasmic reticulum] + L-carnitine [cytosol] | several | - | SLC22A5 | -
HMR_2830No1: (No1) | (9E)-octadecenoylcarnitine [endoplasmic reticulum] + CoA [endoplasmic reticulum] + 7.215e-06 prot_P43155 [extracellular] -> (9E)-octadecenoyl-CoA [endoplasmic reticulum] + L-carnitine [endoplasmic reticulum] | several | - | CRAT | -
HMR_2833 | (6Z,9Z)-octadecadienoylcarnitine [cytosol] + L-carnitine [endoplasmic reticulum] -> (6Z,9Z)-octadecadienoylcarnitine [endoplasmic reticulum] + L-carnitine [cytosol] | several | - | SLC22A5 | -
HMR_2834No1: (No1) | (6Z,9Z)-octadecadienoylcarnitine [endoplasmic reticulum] + CoA [endoplasmic reticulum] + 7.215e-06 prot_P43155 [extracellular] -> (6Z,9Z)-octadecadienoyl-CoA [endoplasmic reticulum] + L-carnitine [endoplasmic reticulum] | several | - | CRAT | -
HMR_2845 | (8Z,11Z)-eicosadienoylcarnitine [cytosol] + L-carnitine [endoplasmic reticulum] -> (8Z,11Z)-eicosadienoylcarnitine [endoplasmic reticulum] + L-carnitine [cytosol] | several | - | SLC22A5 | -
HMR_2845_REV: (reversible) | (8Z,11Z)-eicosadienoylcarnitine [endoplasmic reticulum] + L-carnitine [cytosol] -> (8Z,11Z)-eicosadienoylcarnitine [cytosol] + L-carnitine [endoplasmic reticulum] | several | - | SLC22A5 | -
HMR_2847 | (5Z,8Z,11Z)-eicosatrienoylcarnitine [cytosol] + L-carnitine [endoplasmic reticulum] -> (5Z,8Z,11Z)-eicosatrienoylcarnitine [endoplasmic reticulum] + L-carnitine [cytosol] | several | - | SLC22A5 | -
HMR_2847_REV: (reversible) | (5Z,8Z,11Z)-eicosatrienoylcarnitine [endoplasmic reticulum] + L-carnitine [cytosol] -> (5Z,8Z,11Z)-eicosatrienoylcarnitine [cytosol] + L-carnitine [endoplasmic reticulum] | several | - | SLC22A5 | -
HMR_2861: HMR 2861 | (6Z,9Z,12Z,15Z)-octadecatetraenoylcarnitine [cytosol] + L-carnitine [endoplasmic reticulum] -> (6Z,9Z,12Z,15Z)-octadecatetraenoylcarnitine [endoplasmic reticulum] + L-carnitine [cytosol] | several | - | SLC22A5 | -
HMR_2861_REV: (reversible) | (6Z,9Z,12Z,15Z)-octadecatetraenoylcarnitine [endoplasmic reticulum] + L-carnitine [cytosol] -> (6Z,9Z,12Z,15Z)-octadecatetraenoylcarnitine [cytosol] + L-carnitine [endoplasmic reticulum] | several | - | SLC22A5 | -
HMR_2863 | (8Z,11Z,14Z,17Z)-eicosatetraenoylcarnitine [cytosol] + L-carnitine [endoplasmic reticulum] -> (8Z,11Z,14Z,17Z)-eicosatetraenoylcarnitine [endoplasmic reticulum] + L-carnitine [cytosol] | several | - | SLC22A5 | -
HMR_2863_REV: (reversible) | (8Z,11Z,14Z,17Z)-eicosatetraenoylcarnitine [endoplasmic reticulum] + L-carnitine [cytosol] -> (8Z,11Z,14Z,17Z)-eicosatetraenoylcarnitine [cytosol] + L-carnitine [endoplasmic reticulum] | several | - | SLC22A5 | -
HMR_2865: HMR 2865 | (5Z,8Z,11Z,14Z,17Z)-eicosapentaenoylcarnitine [cytosol] + L-carnitine [endoplasmic reticulum] -> (5Z,8Z,11Z,14Z,17Z)-eicosapentaenoylcarnitine [endoplasmic reticulum] + L-carnitine [cytosol] | several | - | SLC22A5 | -
HMR_2865_REV: (reversible) | (5Z,8Z,11Z,14Z,17Z)-eicosapentaenoylcarnitine [endoplasmic reticulum] + L-carnitine [cytosol] -> (5Z,8Z,11Z,14Z,17Z)-eicosapentaenoylcarnitine [cytosol] + L-carnitine [endoplasmic reticulum] | several | - | SLC22A5 | -
HMR_2867 | (7Z,10Z,13Z,16Z,19Z)-docosapentaenoylcarnitine [cytosol] + L-carnitine [endoplasmic reticulum] -> (7Z,10Z,13Z,16Z,19Z)-docosapentaenoylcarnitine [endoplasmic reticulum] + L-carnitine [cytosol] | several | - | SLC22A5 | -
HMR_2867_REV: (reversible) | (7Z,10Z,13Z,16Z,19Z)-docosapentaenoylcarnitine [endoplasmic reticulum] + L-carnitine [cytosol] -> (7Z,10Z,13Z,16Z,19Z)-docosapentaenoylcarnitine [cytosol] + L-carnitine [endoplasmic reticulum] | several | - | SLC22A5 | -
HMR_2871 | (11Z,14Z,17Z)-eicosatrienoylcarnitine [cytosol] + L-carnitine [endoplasmic reticulum] -> (11Z,14Z,17Z)-eicosatrienoylcarnitine [endoplasmic reticulum] + L-carnitine [cytosol] | several | - | SLC22A5 | -
HMR_2871_REV: (reversible) | (11Z,14Z,17Z)-eicosatrienoylcarnitine [endoplasmic reticulum] + L-carnitine [cytosol] -> (11Z,14Z,17Z)-eicosatrienoylcarnitine [cytosol] + L-carnitine [endoplasmic reticulum] | several | - | SLC22A5 | -
HMR_2873 | 13,16,19-docosatrienoylcarnitine [cytosol] + L-carnitine [endoplasmic reticulum] -> 13,16,19-docosatrienoylcarnitine [endoplasmic reticulum] + L-carnitine [cytosol] | several | - | SLC22A5 | -
HMR_2873_REV: (reversible) | 13,16,19-docosatrienoylcarnitine [endoplasmic reticulum] + L-carnitine [cytosol] -> 13,16,19-docosatrienoylcarnitine [cytosol] + L-carnitine [endoplasmic reticulum] | several | - | SLC22A5 | -
HMR_2875 | 10,13,16,19-docosatetraenoylcarnitine [cytosol] + L-carnitine [endoplasmic reticulum] -> 10,13,16,19-docosatetraenoylcarnitine [endoplasmic reticulum] + L-carnitine [cytosol] | several | - | SLC22A5 | -
HMR_2875_REV: (reversible) | 10,13,16,19-docosatetraenoylcarnitine [endoplasmic reticulum] + L-carnitine [cytosol] -> 10,13,16,19-docosatetraenoylcarnitine [cytosol] + L-carnitine [endoplasmic reticulum] | several | - | SLC22A5 | -
HMR_2878 | 12,15,18,21-tetracosatetraenoylcarnitine [cytosol] + L-carnitine [endoplasmic reticulum] -> 12,15,18,21-tetracosatetraenoylcarnitine [endoplasmic reticulum] + L-carnitine [cytosol] | several | - | SLC22A5 | -
HMR_2878_REV: (reversible) | 12,15,18,21-tetracosatetraenoylcarnitine [endoplasmic reticulum] + L-carnitine [cytosol] -> 12,15,18,21-tetracosatetraenoylcarnitine [cytosol] + L-carnitine [endoplasmic reticulum] | several | - | SLC22A5 | -
HMR_2898 | (4Z,7Z,10Z,13Z,16Z)-docosapentaenoylcarnitine [cytosol] + L-carnitine [endoplasmic reticulum] -> (4Z,7Z,10Z,13Z,16Z)-docosapentaenoylcarnitine [endoplasmic reticulum] + L-carnitine [cytosol] | several | - | SLC22A5 | -
HMR_2898_REV: (reversible) | (4Z,7Z,10Z,13Z,16Z)-docosapentaenoylcarnitine [endoplasmic reticulum] + L-carnitine [cytosol] -> (4Z,7Z,10Z,13Z,16Z)-docosapentaenoylcarnitine [cytosol] + L-carnitine [endoplasmic reticulum] | several | - | SLC22A5 | -
HMR_2902 | (13Z,16Z)-docosadienoylcarnitine [cytosol] + L-carnitine [endoplasmic reticulum] -> (13Z,16Z)-docosadienoylcarnitine [endoplasmic reticulum] + L-carnitine [cytosol] | several | - | SLC22A5 | -
HMR_2902_REV: (reversible) | (13Z,16Z)-docosadienoylcarnitine [endoplasmic reticulum] + L-carnitine [cytosol] -> (13Z,16Z)-docosadienoylcarnitine [cytosol] + L-carnitine [endoplasmic reticulum] | several | - | SLC22A5 | -
HMR_2904 | 10,13,16-docosatrienoylcarnitine [cytosol] + L-carnitine [endoplasmic reticulum] -> 10,13,16-docosatrienoylcarnitine [endoplasmic reticulum] + L-carnitine [cytosol] | several | - | SLC22A5 | -
HMR_2904_REV: (reversible) | 10,13,16-docosatrienoylcarnitine [endoplasmic reticulum] + L-carnitine [cytosol] -> 10,13,16-docosatrienoylcarnitine [cytosol] + L-carnitine [endoplasmic reticulum] | several | - | SLC22A5 | -
HMR_2913 | (15Z)-tetracosenoylcarnitine [cytosol] + L-carnitine [endoplasmic reticulum] -> (15Z)-tetracosenoylcarnitine [endoplasmic reticulum] + L-carnitine [cytosol] | several | - | SLC22A5 | -
HMR_2913_REV: (reversible) | (15Z)-tetracosenoylcarnitine [endoplasmic reticulum] + L-carnitine [cytosol] -> (15Z)-tetracosenoylcarnitine [cytosol] + L-carnitine [endoplasmic reticulum] | several | - | SLC22A5 | -
arm_HMR_2912_REV: (reversible) (arm) | (15Z)-tetracosenoylcarnitine + CoA -> pmet_HMR_2912_REV | cytosol | - | CPT1A or CPT1B | -
HMR_2912_REVNo1: (reversible) (No1) | 0.0057438 prot_P50416 [extracellular] + pmet_HMR_2912_REV [cytosol] -> (15Z)-tetracosenoyl-CoA [cytosol] + L-carnitine [cytosol] | several | - | CPT1A | -
arm_HMR_2912: (arm) | (15Z)-tetracosenoyl-CoA + L-carnitine -> pmet_HMR_2912 | cytosol | - | CPT1A or CPT1B | -
HMR_2912No1: (No1) | 0.0057438 prot_P50416 [extracellular] + pmet_HMR_2912 [cytosol] -> (15Z)-tetracosenoylcarnitine [cytosol] + CoA [cytosol] | several | - | CPT1A | -
HMR_2912No2: (No2) | 0.0057438 prot_Q92523 [extracellular] + pmet_HMR_2912 [cytosol] -> (15Z)-tetracosenoylcarnitine [cytosol] + CoA [cytosol] | several | - | CPT1B | -
HMR_2787 | dodecanoylcarnitine [endoplasmic reticulum] + L-carnitine [cytosol] -> dodecanoylcarnitine [cytosol] + L-carnitine [endoplasmic reticulum] | several | - | SLC22A5 | -
HMR_2787_REV: (reversible) | dodecanoylcarnitine [cytosol] + L-carnitine [endoplasmic reticulum] -> dodecanoylcarnitine [endoplasmic reticulum] + L-carnitine [cytosol] | several | - | SLC22A5 | -
HMR_2788No1: (No1) | CoA [endoplasmic reticulum] + dodecanoylcarnitine [endoplasmic reticulum] + 7.215e-06 prot_P43155 [extracellular] -> lauroyl-CoA [endoplasmic reticulum] + L-carnitine [endoplasmic reticulum] | several | - | CRAT | -
HMR_2788_REVNo1: (reversible) (No1) | lauroyl-CoA [endoplasmic reticulum] + L-carnitine [endoplasmic reticulum] + 7.215e-06 prot_P43155 [extracellular] -> CoA [endoplasmic reticulum] + dodecanoylcarnitine [endoplasmic reticulum] | several | - | CRAT | -
HMR_2922 | (9Z,12Z,15Z,18Z,21Z)-tetracosapentaenoylcarnitine [cytosol] + L-carnitine [endoplasmic reticulum] -> (9Z,12Z,15Z,18Z,21Z)-tetracosapentaenoylcarnitine [endoplasmic reticulum] + L-carnitine [cytosol] | several | - | SLC22A5 | -
HMR_2922_REV: (reversible) | (9Z,12Z,15Z,18Z,21Z)-tetracosapentaenoylcarnitine [endoplasmic reticulum] + L-carnitine [cytosol] -> (9Z,12Z,15Z,18Z,21Z)-tetracosapentaenoylcarnitine [cytosol] + L-carnitine [endoplasmic reticulum] | several | - | SLC22A5 | -
arm_HMR_2921_REV: (reversible) (arm) | (9Z,12Z,15Z,18Z,21Z)-tetracosapentaenoylcarnitine + CoA -> pmet_HMR_2921_REV | cytosol | - | CPT1A or CPT1B | -
HMR_2921_REVNo1: (reversible) (No1) | 0.0057438 prot_P50416 [extracellular] + pmet_HMR_2921_REV [cytosol] -> (9Z,12Z,15Z,18Z,21Z)-tetracosapentaenoyl-CoA [cytosol] + L-carnitine [cytosol] | several | - | CPT1A | -
arm_HMR_2921: (arm) | (9Z,12Z,15Z,18Z,21Z)-tetracosapentaenoyl-CoA + L-carnitine -> pmet_HMR_2921 | cytosol | - | CPT1A or CPT1B | -
HMR_2921No1: (No1) | 0.0057438 prot_P50416 [extracellular] + pmet_HMR_2921 [cytosol] -> (9Z,12Z,15Z,18Z,21Z)-tetracosapentaenoylcarnitine [cytosol] + CoA [cytosol] | several | - | CPT1A | -
HMR_2921No2: (No2) | 0.0057438 prot_Q92523 [extracellular] + pmet_HMR_2921 [cytosol] -> (9Z,12Z,15Z,18Z,21Z)-tetracosapentaenoylcarnitine [cytosol] + CoA [cytosol] | several | - | CPT1B | -
HMR_2789 | L-carnitine [cytosol] + tridecanoylcarnitine [endoplasmic reticulum] -> L-carnitine [endoplasmic reticulum] + tridecanoylcarnitine [cytosol] | several | - | SLC22A5 | -
HMR_2925 | (9Z,12Z,15Z,18Z)-tetracosatetraenoylcarnitine [cytosol] + L-carnitine [endoplasmic reticulum] -> (9Z,12Z,15Z,18Z)-tetracosatetraenoylcarnitine [endoplasmic reticulum] + L-carnitine [cytosol] | several | - | SLC22A5 | -
HMR_2925_REV: (reversible) | (9Z,12Z,15Z,18Z)-tetracosatetraenoylcarnitine [endoplasmic reticulum] + L-carnitine [cytosol] -> (9Z,12Z,15Z,18Z)-tetracosatetraenoylcarnitine [cytosol] + L-carnitine [endoplasmic reticulum] | several | - | SLC22A5 | -
arm_HMR_2924_REV: (reversible) (arm) | (9Z,12Z,15Z,18Z)-tetracosatetraenoylcarnitine + CoA -> pmet_HMR_2924_REV | cytosol | - | CPT1A or CPT1B | -
HMR_2924_REVNo1: (reversible) (No1) | 0.0057438 prot_P50416 [extracellular] + pmet_HMR_2924_REV [cytosol] -> (9Z,12Z,15Z,18Z)-tetracosatetraenoyl-CoA [cytosol] + L-carnitine [cytosol] | several | - | CPT1A | -
arm_HMR_2924: (arm) | (9Z,12Z,15Z,18Z)-tetracosatetraenoyl-CoA + L-carnitine -> pmet_HMR_2924 | cytosol | - | CPT1A or CPT1B | -
HMR_2924No1: (No1) | 0.0057438 prot_P50416 [extracellular] + pmet_HMR_2924 [cytosol] -> (9Z,12Z,15Z,18Z)-tetracosatetraenoylcarnitine [cytosol] + CoA [cytosol] | several | - | CPT1A | -
HMR_2924No2: (No2) | 0.0057438 prot_Q92523 [extracellular] + pmet_HMR_2924 [cytosol] -> (9Z,12Z,15Z,18Z)-tetracosatetraenoylcarnitine [cytosol] + CoA [cytosol] | several | - | CPT1B | -
HMR_2791 | L-carnitine [cytosol] + tetradecanoylcarnitine [endoplasmic reticulum] -> L-carnitine [endoplasmic reticulum] + tetradecanoylcarnitine [cytosol] | several | - | SLC22A5 | -
HMR_2928 | (6Z,9Z,12Z,15Z,18Z)-tetracosapentaenoylcarnitine [cytosol] + L-carnitine [endoplasmic reticulum] -> (6Z,9Z,12Z,15Z,18Z)-tetracosapentaenoylcarnitine [endoplasmic reticulum] + L-carnitine [cytosol] | several | - | SLC22A5 | -
HMR_2928_REV: (reversible) | (6Z,9Z,12Z,15Z,18Z)-tetracosapentaenoylcarnitine [endoplasmic reticulum] + L-carnitine [cytosol] -> (6Z,9Z,12Z,15Z,18Z)-tetracosapentaenoylcarnitine [cytosol] + L-carnitine [endoplasmic reticulum] | several | - | SLC22A5 | -
arm_HMR_2927_REV: (reversible) (arm) | (6Z,9Z,12Z,15Z,18Z)-tetracosapentaenoylcarnitine + CoA -> pmet_HMR_2927_REV | cytosol | - | CPT1A or CPT1B | -
HMR_2927_REVNo1: (reversible) (No1) | 0.0057438 prot_P50416 [extracellular] + pmet_HMR_2927_REV [cytosol] -> (6Z,9Z,12Z,15Z,18Z)-tetracosapentaenoyl-CoA [cytosol] + L-carnitine [cytosol] | several | - | CPT1A | -
arm_HMR_2927: (arm) | (6Z,9Z,12Z,15Z,18Z)-tetracosapentaenoyl-CoA + L-carnitine -> pmet_HMR_2927 | cytosol | - | CPT1A or CPT1B | -
HMR_2927No1: (No1) | 0.0057438 prot_P50416 [extracellular] + pmet_HMR_2927 [cytosol] -> (6Z,9Z,12Z,15Z,18Z)-tetracosapentaenoylcarnitine [cytosol] + CoA [cytosol] | several | - | CPT1A | -
HMR_2927No2: (No2) | 0.0057438 prot_Q92523 [extracellular] + pmet_HMR_2927 [cytosol] -> (6Z,9Z,12Z,15Z,18Z)-tetracosapentaenoylcarnitine [cytosol] + CoA [cytosol] | several | - | CPT1B | -
HMR_2793 | L-carnitine [cytosol] + tetradecenoylcarnitine(5) [endoplasmic reticulum] -> L-carnitine [endoplasmic reticulum] + tetradecenoylcarnitine(5) [cytosol] | several | - | SLC22A5 | -
HMR_2931 | (6Z,9Z,12Z,15Z,18Z,21Z)-tetracosahexaenoylcarnitine [cytosol] + L-carnitine [endoplasmic reticulum] -> (6Z,9Z,12Z,15Z,18Z,21Z)-tetracosahexaenoylcarnitine [endoplasmic reticulum] + L-carnitine [cytosol] | several | - | SLC22A5 | -
HMR_2931_REV: (reversible) | (6Z,9Z,12Z,15Z,18Z,21Z)-tetracosahexaenoylcarnitine [endoplasmic reticulum] + L-carnitine [cytosol] -> (6Z,9Z,12Z,15Z,18Z,21Z)-tetracosahexaenoylcarnitine [cytosol] + L-carnitine [endoplasmic reticulum] | several | - | SLC22A5 | -
arm_HMR_2930_REV: (reversible) (arm) | (6Z,9Z,12Z,15Z,18Z,21Z)-tetracosahexaenoylcarnitine + CoA -> pmet_HMR_2930_REV | cytosol | - | CPT1A or CPT1B | -
HMR_2930_REVNo1: (reversible) (No1) | 0.0057438 prot_P50416 [extracellular] + pmet_HMR_2930_REV [cytosol] -> (6Z,9Z,12Z,15Z,18Z,21Z)-tetracosahexaenoyl-CoA [cytosol] + L-carnitine [cytosol] | several | - | CPT1A | -
arm_HMR_2930: (arm) | (6Z,9Z,12Z,15Z,18Z,21Z)-tetracosahexaenoyl-CoA + L-carnitine -> pmet_HMR_2930 | cytosol | - | CPT1A or CPT1B | -
HMR_2930No1: (No1) | 0.0057438 prot_P50416 [extracellular] + pmet_HMR_2930 [cytosol] -> (6Z,9Z,12Z,15Z,18Z,21Z)-tetracosahexaenoylcarnitine [cytosol] + CoA [cytosol] | several | - | CPT1A | -
HMR_2930No2: (No2) | 0.0057438 prot_Q92523 [extracellular] + pmet_HMR_2930 [cytosol] -> (6Z,9Z,12Z,15Z,18Z,21Z)-tetracosahexaenoylcarnitine [cytosol] + CoA [cytosol] | several | - | CPT1B | -
HMR_2795 | L-carnitine [cytosol] + tetradecenoylcarnitine(7) [endoplasmic reticulum] -> L-carnitine [endoplasmic reticulum] + tetradecenoylcarnitine(7) [cytosol] | several | - | SLC22A5 | -
HMR_2778_REV: (reversible) | L-carnitine [endoplasmic reticulum] + O-acetylcarnitine [cytosol] -> L-carnitine [cytosol] + O-acetylcarnitine [endoplasmic reticulum] | several | - | SLC22A5 | -
HMR_2797 | L-carnitine [cytosol] + tetradecenoylcarnitine(9) [endoplasmic reticulum] -> L-carnitine [endoplasmic reticulum] + tetradecenoylcarnitine(9) [cytosol] | several | - | SLC22A5 | -
HMR_2783_REV: (reversible) | L-carnitine [endoplasmic reticulum] + malonyl-carnitin [cytosol] -> L-carnitine [cytosol] + malonyl-carnitin [endoplasmic reticulum] | several | - | SLC25A20 or SLC25A29 | -
HMR_2799 | L-carnitine [cytosol] + pentadecanoylcarnitine [endoplasmic reticulum] -> L-carnitine [endoplasmic reticulum] + pentadecanoylcarnitine [cytosol] | several | - | SLC22A5 | -
HMR_2789_REV: (reversible) | L-carnitine [endoplasmic reticulum] + tridecanoylcarnitine [cytosol] -> L-carnitine [cytosol] + tridecanoylcarnitine [endoplasmic reticulum] | several | - | SLC22A5 | -
HMR_2801 | L-carnitine [cytosol] + L-palmitoylcarnitine [endoplasmic reticulum] -> L-carnitine [endoplasmic reticulum] + L-palmitoylcarnitine [cytosol] | several | - | SLC22A5 | -
HMR_2791_REV: (reversible) | L-carnitine [endoplasmic reticulum] + tetradecanoylcarnitine [cytosol] -> L-carnitine [cytosol] + tetradecanoylcarnitine [endoplasmic reticulum] | several | - | SLC22A5 | -
HMR_2805 | hexadecenoylcarnitine(9) [endoplasmic reticulum] + L-carnitine [cytosol] -> hexadecenoylcarnitine(9) [cytosol] + L-carnitine [endoplasmic reticulum] | several | - | SLC22A5 | -
HMR_2805_REV: (reversible) | hexadecenoylcarnitine(9) [cytosol] + L-carnitine [endoplasmic reticulum] -> hexadecenoylcarnitine(9) [endoplasmic reticulum] + L-carnitine [cytosol] | several | - | SLC22A5 | -
HMR_2806_REVNo1: (reversible) (No1) | CoA [endoplasmic reticulum] + hexadecenoylcarnitine(9) [endoplasmic reticulum] + 7.215e-06 prot_P43155 [extracellular] -> 7-hexadecenoyl-CoA [endoplasmic reticulum] + L-carnitine [endoplasmic reticulum] | several | - | CRAT | -
HMR_2806No1: (No1) | 7-hexadecenoyl-CoA [endoplasmic reticulum] + L-carnitine [endoplasmic reticulum] + 7.215e-06 prot_P43155 [extracellular] -> CoA [endoplasmic reticulum] + hexadecenoylcarnitine(9) [endoplasmic reticulum] | several | - | CRAT | -
HMR_2793_REV: (reversible) | L-carnitine [endoplasmic reticulum] + tetradecenoylcarnitine(5) [cytosol] -> L-carnitine [cytosol] + tetradecenoylcarnitine(5) [endoplasmic reticulum] | several | - | SLC22A5 | -
HMR_2807 | L-carnitine [cytosol] + palmitoleoyl-carnitine [endoplasmic reticulum] -> L-carnitine [endoplasmic reticulum] + palmitoleoyl-carnitine [cytosol] | several | - | SLC22A5 | -
HMR_2795_REV: (reversible) | L-carnitine [endoplasmic reticulum] + tetradecenoylcarnitine(7) [cytosol] -> L-carnitine [cytosol] + tetradecenoylcarnitine(7) [endoplasmic reticulum] | several | - | SLC22A5 | -
HMR_2811 | heptadecanoylcarnitine [endoplasmic reticulum] + L-carnitine [cytosol] -> heptadecanoylcarnitine [cytosol] + L-carnitine [endoplasmic reticulum] | several | - | SLC22A5 | -
HMR_2811_REV: (reversible) | heptadecanoylcarnitine [cytosol] + L-carnitine [endoplasmic reticulum] -> heptadecanoylcarnitine [endoplasmic reticulum] + L-carnitine [cytosol] | several | - | SLC22A5 | -
HMR_2812No1: (No1) | CoA [endoplasmic reticulum] + heptadecanoylcarnitine [endoplasmic reticulum] + 7.215e-06 prot_P43155 [extracellular] -> heptadecanoyl-CoA [endoplasmic reticulum] + L-carnitine [endoplasmic reticulum] | several | - | CRAT | -
HMR_2812_REVNo1: (reversible) (No1) | heptadecanoyl-CoA [endoplasmic reticulum] + L-carnitine [endoplasmic reticulum] + 7.215e-06 prot_P43155 [extracellular] -> CoA [endoplasmic reticulum] + heptadecanoylcarnitine [endoplasmic reticulum] | several | - | CRAT | -
HMR_2797_REV: (reversible) | L-carnitine [endoplasmic reticulum] + tetradecenoylcarnitine(9) [cytosol] -> L-carnitine [cytosol] + tetradecenoylcarnitine(9) [endoplasmic reticulum] | several | - | SLC22A5 | -
HMR_2813 | heptadecenoylcarnitine(7) [endoplasmic reticulum] + L-carnitine [cytosol] -> heptadecenoylcarnitine(7) [cytosol] + L-carnitine [endoplasmic reticulum] | several | - | SLC22A5 | -
HMR_2813_REV: (reversible) | heptadecenoylcarnitine(7) [cytosol] + L-carnitine [endoplasmic reticulum] -> heptadecenoylcarnitine(7) [endoplasmic reticulum] + L-carnitine [cytosol] | several | - | SLC22A5 | -
HMR_2814_REVNo1: (reversible) (No1) | CoA [endoplasmic reticulum] + heptadecenoylcarnitine(7) [endoplasmic reticulum] + 7.215e-06 prot_P43155 [extracellular] -> (10Z)-heptadecenoyl-CoA [endoplasmic reticulum] + L-carnitine [endoplasmic reticulum] | several | - | CRAT | -
HMR_2814No1: (No1) | (10Z)-heptadecenoyl-CoA [endoplasmic reticulum] + L-carnitine [endoplasmic reticulum] + 7.215e-06 prot_P43155 [extracellular] -> CoA [endoplasmic reticulum] + heptadecenoylcarnitine(7) [endoplasmic reticulum] | several | - | CRAT | -
HMR_2799_REV: (reversible) | L-carnitine [endoplasmic reticulum] + pentadecanoylcarnitine [cytosol] -> L-carnitine [cytosol] + pentadecanoylcarnitine [endoplasmic reticulum] | several | - | SLC22A5 | -
HMR_2815 | heptadecenoylcarnitine(8) [endoplasmic reticulum] + L-carnitine [cytosol] -> heptadecenoylcarnitine(8) [cytosol] + L-carnitine [endoplasmic reticulum] | several | - | SLC22A5 | -
HMR_2815_REV: (reversible) | heptadecenoylcarnitine(8) [cytosol] + L-carnitine [endoplasmic reticulum] -> heptadecenoylcarnitine(8) [endoplasmic reticulum] + L-carnitine [cytosol] | several | - | SLC22A5 | -
HMR_2816_REVNo1: (reversible) (No1) | CoA [endoplasmic reticulum] + heptadecenoylcarnitine(8) [endoplasmic reticulum] + 7.215e-06 prot_P43155 [extracellular] -> 9-heptadecenoyl-CoA [endoplasmic reticulum] + L-carnitine [endoplasmic reticulum] | several | - | CRAT | -
HMR_2816No1: (No1) | 9-heptadecenoyl-CoA [endoplasmic reticulum] + L-carnitine [endoplasmic reticulum] + 7.215e-06 prot_P43155 [extracellular] -> CoA [endoplasmic reticulum] + heptadecenoylcarnitine(8) [endoplasmic reticulum] | several | - | CRAT | -
HMR_2801_REV: (reversible) | L-carnitine [endoplasmic reticulum] + L-palmitoylcarnitine [cytosol] -> L-carnitine [cytosol] + L-palmitoylcarnitine [endoplasmic reticulum] | several | - | SLC22A5 | -
HMR_2817: HMR 2817 | L-carnitine [cytosol] + stearoylcarnitine [endoplasmic reticulum] -> L-carnitine [endoplasmic reticulum] + stearoylcarnitine [cytosol] | several | - | SLC22A5 | -
HMR_2807_REV: (reversible) | L-carnitine [endoplasmic reticulum] + palmitoleoyl-carnitine [cytosol] -> L-carnitine [cytosol] + palmitoleoyl-carnitine [endoplasmic reticulum] | several | - | SLC22A5 | -
HMR_2821: HMR 2821 | L-carnitine [cytosol] + octadecenoylcarnitine(5) [endoplasmic reticulum] -> L-carnitine [endoplasmic reticulum] + octadecenoylcarnitine(5) [cytosol] | several | - | SLC22A5 | -
HMR_2817_REV: (reversible) | L-carnitine [endoplasmic reticulum] + stearoylcarnitine [cytosol] -> L-carnitine [cytosol] + stearoylcarnitine [endoplasmic reticulum] | several | - | SLC22A5 | -
HMR_2823 | L-carnitine [cytosol] + octadecenoylcarnitine(7) [endoplasmic reticulum] -> L-carnitine [endoplasmic reticulum] + octadecenoylcarnitine(7) [cytosol] | several | - | SLC22A5 | -
HMR_2821_REV: (reversible) | L-carnitine [endoplasmic reticulum] + octadecenoylcarnitine(5) [cytosol] -> L-carnitine [cytosol] + octadecenoylcarnitine(5) [endoplasmic reticulum] | several | - | SLC22A5 | -
HMR_2831 | L-carnitine [cytosol] + octadecenoylcarnitine(11) [endoplasmic reticulum] -> L-carnitine [endoplasmic reticulum] + octadecenoylcarnitine(11) [cytosol] | several | - | SLC22A5 | -
HMR_2823_REV: (reversible) | L-carnitine [endoplasmic reticulum] + octadecenoylcarnitine(7) [cytosol] -> L-carnitine [cytosol] + octadecenoylcarnitine(7) [endoplasmic reticulum] | several | - | SLC22A5 | -
HMR_2835 | L-carnitine [cytosol] + nonadecanoylcarnitine [endoplasmic reticulum] -> L-carnitine [endoplasmic reticulum] + nonadecanoylcarnitine [cytosol] | several | - | SLC22A5 | -
HMR_2831_REV: (reversible) | L-carnitine [endoplasmic reticulum] + octadecenoylcarnitine(11) [cytosol] -> L-carnitine [cytosol] + octadecenoylcarnitine(11) [endoplasmic reticulum] | several | - | SLC22A5 | -
HMR_2837 | eicosanoylcarnitine [endoplasmic reticulum] + L-carnitine [cytosol] -> eicosanoylcarnitine [cytosol] + L-carnitine [endoplasmic reticulum] | several | - | SLC22A5 | -
HMR_2837_REV: (reversible) | eicosanoylcarnitine [cytosol] + L-carnitine [endoplasmic reticulum] -> eicosanoylcarnitine [endoplasmic reticulum] + L-carnitine [cytosol] | several | - | SLC22A5 | -
HMR_2838No1: (No1) | CoA [endoplasmic reticulum] + eicosanoylcarnitine [endoplasmic reticulum] + 7.215e-06 prot_P43155 [extracellular] -> eicosanoyl-CoA [endoplasmic reticulum] + L-carnitine [endoplasmic reticulum] | several | - | CRAT | -
HMR_2838_REVNo1: (reversible) (No1) | eicosanoyl-CoA [endoplasmic reticulum] + L-carnitine [endoplasmic reticulum] + 7.215e-06 prot_P43155 [extracellular] -> CoA [endoplasmic reticulum] + eicosanoylcarnitine [endoplasmic reticulum] | several | - | CRAT | -
HMR_2835_REV: (reversible) | L-carnitine [endoplasmic reticulum] + nonadecanoylcarnitine [cytosol] -> L-carnitine [cytosol] + nonadecanoylcarnitine [endoplasmic reticulum] | several | - | SLC22A5 | -
HMR_2839 | eicosenoylcarnitine(9) [endoplasmic reticulum] + L-carnitine [cytosol] -> eicosenoylcarnitine(9) [cytosol] + L-carnitine [endoplasmic reticulum] | several | - | SLC22A5 | -
HMR_2839_REV: (reversible) | eicosenoylcarnitine(9) [cytosol] + L-carnitine [endoplasmic reticulum] -> eicosenoylcarnitine(9) [endoplasmic reticulum] + L-carnitine [cytosol] | several | - | SLC22A5 | -
HMR_2840_REVNo1: (reversible) (No1) | CoA [endoplasmic reticulum] + eicosenoylcarnitine(9) [endoplasmic reticulum] + 7.215e-06 prot_P43155 [extracellular] -> (11Z)-eicosenoyl-CoA [endoplasmic reticulum] + L-carnitine [endoplasmic reticulum] | several | - | CRAT | -
HMR_2840No1: (No1) | (11Z)-eicosenoyl-CoA [endoplasmic reticulum] + L-carnitine [endoplasmic reticulum] + 7.215e-06 prot_P43155 [extracellular] -> CoA [endoplasmic reticulum] + eicosenoylcarnitine(9) [endoplasmic reticulum] | several | - | CRAT | -
HMR_2841_REV: (reversible) | eicosenoylcarnitine(11) [cytosol] + L-carnitine [endoplasmic reticulum] -> eicosenoylcarnitine(11) [endoplasmic reticulum] + L-carnitine [cytosol] | several | - | SLC22A5 | -
HMR_2841 | eicosenoylcarnitine(11) [endoplasmic reticulum] + L-carnitine [cytosol] -> eicosenoylcarnitine(11) [cytosol] + L-carnitine [endoplasmic reticulum] | several | - | SLC22A5 | -
HMR_2843_REV: (reversible) | eicosenoylcarnitine(7) [cytosol] + L-carnitine [endoplasmic reticulum] -> eicosenoylcarnitine(7) [endoplasmic reticulum] + L-carnitine [cytosol] | several | - | SLC22A5 | -
HMR_2843 | eicosenoylcarnitine(7) [endoplasmic reticulum] + L-carnitine [cytosol] -> eicosenoylcarnitine(7) [cytosol] + L-carnitine [endoplasmic reticulum] | several | - | SLC22A5 | -
HMR_2849_REV: (reversible) | heneicosanoylcarnitine [cytosol] + L-carnitine [endoplasmic reticulum] -> heneicosanoylcarnitine [endoplasmic reticulum] + L-carnitine [cytosol] | several | - | SLC22A5 | -
HMR_2849 | heneicosanoylcarnitine [endoplasmic reticulum] + L-carnitine [cytosol] -> heneicosanoylcarnitine [cytosol] + L-carnitine [endoplasmic reticulum] | several | - | SLC22A5 | -
HMR_2851_REV: (reversible) | docosanoylcarnitine [cytosol] + L-carnitine [endoplasmic reticulum] -> docosanoylcarnitine [endoplasmic reticulum] + L-carnitine [cytosol] | several | - | SLC22A5 | -
HMR_2851: HMR 2851 | docosanoylcarnitine [endoplasmic reticulum] + L-carnitine [cytosol] -> docosanoylcarnitine [cytosol] + L-carnitine [endoplasmic reticulum] | several | - | SLC22A5 | -
HMR_2853_REV: (reversible) | docosenoylcarnitine [cytosol] + L-carnitine [endoplasmic reticulum] -> docosenoylcarnitine [endoplasmic reticulum] + L-carnitine [cytosol] | several | - | SLC22A5 | -
HMR_2853 | docosenoylcarnitine [endoplasmic reticulum] + L-carnitine [cytosol] -> docosenoylcarnitine [cytosol] + L-carnitine [endoplasmic reticulum] | several | - | SLC22A5 | -
HMR_2855_REV: (reversible) | docosenoylcarnitine(11) [cytosol] + L-carnitine [endoplasmic reticulum] -> docosenoylcarnitine(11) [endoplasmic reticulum] + L-carnitine [cytosol] | several | - | SLC22A5 | -
HMR_2855 | docosenoylcarnitine(11) [endoplasmic reticulum] + L-carnitine [cytosol] -> docosenoylcarnitine(11) [cytosol] + L-carnitine [endoplasmic reticulum] | several | - | SLC22A5 | -
HMR_2857_REV: (reversible) | L-carnitine [endoplasmic reticulum] + octadecatrienoylcarnitine [cytosol] -> L-carnitine [cytosol] + octadecatrienoylcarnitine [endoplasmic reticulum] | several | - | SLC22A5 | -
HMR_2857: HMR 2857 | L-carnitine [cytosol] + octadecatrienoylcarnitine [endoplasmic reticulum] -> L-carnitine [endoplasmic reticulum] + octadecatrienoylcarnitine [cytosol] | several | - | SLC22A5 | -
HMR_2869_REV: (reversible) | docosahexaenoylcarnitine [cytosol] + L-carnitine [endoplasmic reticulum] -> docosahexaenoylcarnitine [endoplasmic reticulum] + L-carnitine [cytosol] | several | - | SLC22A5 | -
HMR_2869 | docosahexaenoylcarnitine [endoplasmic reticulum] + L-carnitine [cytosol] -> docosahexaenoylcarnitine [cytosol] + L-carnitine [endoplasmic reticulum] | several | - | SLC22A5 | -
HMR_2880_REV: (reversible) | L-carnitine [endoplasmic reticulum] + linoleic-carnitine [cytosol] -> L-carnitine [cytosol] + linoleic-carnitine [endoplasmic reticulum] | several | - | SLC22A5 | -
HMR_2880 | L-carnitine [cytosol] + linoleic-carnitine [endoplasmic reticulum] -> L-carnitine [endoplasmic reticulum] + linoleic-carnitine [cytosol] | several | - | SLC22A5 | -
HMR_2884_REV: (reversible) | gamma-linolenoylcarnitine [cytosol] + L-carnitine [endoplasmic reticulum] -> gamma-linolenoylcarnitine [endoplasmic reticulum] + L-carnitine [cytosol] | several | - | SLC22A5 | -
HMR_2884: HMR 2884 | gamma-linolenoylcarnitine [endoplasmic reticulum] + L-carnitine [cytosol] -> gamma-linolenoylcarnitine [cytosol] + L-carnitine [endoplasmic reticulum] | several | - | SLC22A5 | -
HMR_2888_REV: (reversible) | eicosatrienoylcarnitine [cytosol] + L-carnitine [endoplasmic reticulum] -> eicosatrienoylcarnitine [endoplasmic reticulum] + L-carnitine [cytosol] | several | - | SLC22A5 | -
HMR_2888: HMR 2888 | eicosatrienoylcarnitine [endoplasmic reticulum] + L-carnitine [cytosol] -> eicosatrienoylcarnitine [cytosol] + L-carnitine [endoplasmic reticulum] | several | - | SLC22A5 | -
HMR_2892_REV: (reversible) | arachidonyl-carnitine [cytosol] + L-carnitine [endoplasmic reticulum] -> arachidonyl-carnitine [endoplasmic reticulum] + L-carnitine [cytosol] | several | - | SLC22A5 | -
HMR_2892 | arachidonyl-carnitine [endoplasmic reticulum] + L-carnitine [cytosol] -> arachidonyl-carnitine [cytosol] + L-carnitine [endoplasmic reticulum] | several | - | SLC22A5 | -
HMR_2896_REV: (reversible) | L-carnitine [endoplasmic reticulum] + ocosatetraenoylcarnitine [cytosol] -> L-carnitine [cytosol] + ocosatetraenoylcarnitine [endoplasmic reticulum] | several | - | SLC22A5 | -
HMR_2896 | L-carnitine [cytosol] + ocosatetraenoylcarnitine [endoplasmic reticulum] -> L-carnitine [endoplasmic reticulum] + ocosatetraenoylcarnitine [cytosol] | several | - | SLC22A5 | -
HMR_2900_REV: (reversible) | eicosadienoylcarnitine [cytosol] + L-carnitine [endoplasmic reticulum] -> eicosadienoylcarnitine [endoplasmic reticulum] + L-carnitine [cytosol] | several | - | SLC22A5 | -
HMR_2900 | eicosadienoylcarnitine [endoplasmic reticulum] + L-carnitine [cytosol] -> eicosadienoylcarnitine [cytosol] + L-carnitine [endoplasmic reticulum] | several | - | SLC22A5 | -
HMR_2907_REV: (reversible) | L-carnitine [endoplasmic reticulum] + tricosanoylcarnitine [cytosol] -> L-carnitine [cytosol] + tricosanoylcarnitine [endoplasmic reticulum] | several | - | SLC22A5 | -
HMR_2907 | L-carnitine [cytosol] + tricosanoylcarnitine [endoplasmic reticulum] -> L-carnitine [endoplasmic reticulum] + tricosanoylcarnitine [cytosol] | several | - | SLC22A5 | -
HMR_2910_REV: (reversible) | L-carnitine [endoplasmic reticulum] + tetracosanoylcarnitine [cytosol] -> L-carnitine [cytosol] + tetracosanoylcarnitine [endoplasmic reticulum] | several | - | SLC22A5 | -
HMR_2910 | L-carnitine [cytosol] + tetracosanoylcarnitine [endoplasmic reticulum] -> L-carnitine [endoplasmic reticulum] + tetracosanoylcarnitine [cytosol] | several | - | SLC22A5 | -
HMR_2916_REV: (reversible) | hexacosanoylcarnitine [cytosol] + L-carnitine [endoplasmic reticulum] -> hexacosanoylcarnitine [endoplasmic reticulum] + L-carnitine [cytosol] | several | - | SLC22A5 | -
HMR_2916 | hexacosanoylcarnitine [endoplasmic reticulum] + L-carnitine [cytosol] -> hexacosanoylcarnitine [cytosol] + L-carnitine [endoplasmic reticulum] | several | - | SLC22A5 | -
arm_HMR_2915: (arm) | CoA + hexacosanoylcarnitine -> pmet_HMR_2915 | cytosol | - | CPT1A or CPT1B | -
HMR_2915No1: (No1) | 0.0057438 prot_P50416 [extracellular] + pmet_HMR_2915 [cytosol] -> hexacosanoyl-CoA [cytosol] + L-carnitine [cytosol] | several | - | CPT1A | -
arm_HMR_2915_REV: (reversible) (arm) | hexacosanoyl-CoA + L-carnitine -> pmet_HMR_2915_REV | cytosol | - | CPT1A or CPT1B | -